Homologous recombination - Brucella suis bv. 1
KEGG pathway bsf03440
Organism: Brucella suis bv. 1 (Prokaryotes > Bacteria > Alphaproteobacteria > Brucella)
The steps and any description are KEGG's general ones. This genome's genes are matched to them by orthology.
Class: Genetic Information Processing > Replication and repair

Homologous recombination (HR) is essential for the accurate repair of DNA double-strand breaks (DSBs), potentially lethal lesions. HR takes place in the late S-G2 phase of the cell cycle and involves the generation of a single-stranded region of DNA, followed by strand invasion, formation of a Holliday junction, DNA synthesis using the intact strand as a template, branch migration and resolution. It is investigated that RecA/Rad51 family proteins play a central role. The breast cancer susceptibility protein Brca2 and the RecQ helicase BLM (Bloom syndrome mutated) are tumor suppressors that maintain genome integrity, at least in part, through HR.

Genes:
- recJ (BSS2_I1237): single-stranded-DNA-specific exonuclease RecJ [K07462; EC 3.1.-.-]
- BSS2_I1071: single-stranded DNA-binding protein family [K03111]
- recF (BSS2_I0003): DNA replication and repair protein RecF [K03629]
- recO (BSS2_I0646): DNA repair protein RecO [K03584]
- recR (BSS2_I0031): recR [K06187]
- recA (BSS2_I1170): recombinase A [K03553]
- polA (BSS2_I0121): DNA polymerase I [K02335; EC 2.7.7.7]
- ruvA (BSS2_I1649): Holliday junction DNA helicase RuvA [K03550]
- ruvB (BSS2_I1648): ruvB [K03551; EC 5.6.2.4]
- ruvC (BSS2_I1650): ruvC [K01159; EC 3.1.21.10]
- recG (BSS2_II0553): ATP-dependent DNA helicase RecG [K03655; EC 5.6.2.4]
- dnaE (BSS2_I0807): dnaE [K02337; EC 2.7.7.7]
- dnaN (BSS2_I0002): DNA polymerase III subunit beta [K02338; EC 2.7.7.7]
- dnaX (BSS2_I0033): dnaX [K02343; EC 2.7.7.7]
- holA (BSS2_I1991): holA [K02340; EC 2.7.7.7]
- BSS2_I0967: DNA polymerase III subunit delta' [K02341; EC 2.7.7.7]
- dnaQ (BSS2_I2005): dnaQ [K02342; EC 2.7.7.7]
- BSS2_II0597: exonuclease [K02342; EC 2.7.7.7]
- BSS2_II0955: DNA polymerase III subunit epsilon [K02342; EC 2.7.7.7]
- BSS2_I0672: DNA polymerase III subunit chi [K02339; EC 2.7.7.7]
- priA (BSS2_I1745): priA [K04066; EC 5.6.2.4]
